One subsystem of ChargeInt (egreen18/LrGG_GEM), a genome-scale metabolic model of an organism or community that the file does not name: 85 reactions and 38 genes.
The model file names no subsystems; reactions are grouped by the subsystem or pathway that their identifiers have in BiGG, VMH, KEGG or MetaCyc, so a group may be only a fragment of its pathway.

1. Adenylate kinase, EC 2.7.4.3
   ATP + AMP ⇌ 2 ADP  (cytosol)
   Genes: lcl_NC_013198_1_prot_WP_005686740_1_2403
   Note: BioCyc: META:ADENYL-KIN-RXN
BioPath Reaction: RXN00680
MetaNetX (MNX) Equation: MNXR479
KEGG Reaction: R00127
RHEA: 12973;12974;12975;12976
UniPathway Reaction: UCR00127;UER00649

2. Cytosine deaminase, EC 3.5.4.1
   H2O + H+ + Cytosine → Ammonium + Uracil  (cytosol)
   Genes: lcl_NC_013198_1_prot_WP_015765037_1_2208
   Note: MetaNetX (MNX) Equation: MNXR82063

3. Deoxyuridine phosphorylase, EC 2.4.2.4
   Phosphate + Deoxyuridine ⇌ 2-Deoxy-D-ribose 1-phosphate + Uracil  (cytosol)
   Genes: lcl_NC_013198_1_prot_WP_014569981_1_2152
   Note: RHEA: 22824;22825;22826;22827
BioCyc: META:URA-PHOSPH-RXN
MetaNetX (MNX) Equation: MNXR1813
KEGG Reaction: R02484

4. Purine-nucleoside phosphorylase (Deoxyadenosine), EC 2.4.2.1
   Phosphate + Deoxyadenosine ⇌ 2-Deoxy-D-ribose 1-phosphate + Adenine  (cytosol)
   Genes: lcl_NC_013198_1_prot_WP_014569004_1_319
   Note: RHEA: 27742;27743;27744;27745
BioCyc: META:DEOXYADENPHOSPHOR-RXN
MetaNetX (MNX) Equation: MNXR4523
KEGG Reaction: R02557

5. Purine-nucleoside phosphorylase (Deoxyguanosine), EC 2.4.2.4
   Phosphate + Deoxyguanosine ⇌ 2-Deoxy-D-ribose 1-phosphate + Guanine  (cytosol)
   Genes: lcl_NC_013198_1_prot_WP_014569004_1_319
   Note: RHEA: 27738;27739;27740;27741
BioCyc: META:DEOXYGUANPHOSPHOR-RXN
MetaNetX (MNX) Equation: MNXR4525
KEGG Reaction: R01969

6. Purine-nucleoside phosphorylase (Deoxyinosine), EC 2.4.2.4
   Phosphate + Deoxyinosine ⇌ 2-Deoxy-D-ribose 1-phosphate + Hypoxanthine  (cytosol)
   Genes: lcl_NC_013198_1_prot_WP_014569004_1_319
   Note: RHEA: 27750;27751;27752;27753
BioCyc: META:DEOXYINOPHOSPHOR-RXN
MetaNetX (MNX) Equation: MNXR4527
KEGG Reaction: R02748

7. Thymidine phosphorylase, EC 2.4.2.4
   Phosphate + Thymidine ⇌ 2-Deoxy-D-ribose 1-phosphate + Thymine  (cytosol)
   Genes: lcl_NC_013198_1_prot_WP_014569981_1_2152
   Note: BioCyc: META:THYM-PHOSPH-RXN
BioPath Reaction: RXN00388
MetaNetX (MNX) Equation: MNXR5093
KEGG Reaction: R01570
RHEA: 16037;16038;16039;16040
UniPathway Reaction: UCR01570;UER00638

8. Hypoxanthine phosphoribosyltransferase (Hypoxanthine), EC 2.4.2.8
   5-Phospho-alpha-D-ribose 1-diphosphate + Hypoxanthine → Diphosphate + IMP  (cytosol)
   Genes: lcl_NC_013198_1_prot_WP_024129392_1_2443
   Note: BioCyc: META:HYPOXANPRIBOSYLTRAN-RXN
BioPath Reaction: RXN01159
MetaNetX (MNX) Equation: MNXR69265
KEGG Reaction: R01132
RHEA: 17973;17974;17975;17976
UniPathway Reaction: UCR01132;UER00648

9. Purine-nucleoside phosphorylase (Inosine), EC 2.4.2.15
   Phosphate + Inosine ⇌ Hypoxanthine + Alpha-D-Ribose 1-phosphate  (cytosol)
   Genes: lcl_NC_013198_1_prot_WP_014569004_1_319
   Note: BioCyc: META:INOPHOSPHOR-RXN
BioPath Reaction: RXN01506
MetaNetX (MNX) Equation: MNXR4526
RHEA: 27646;27647;27648;27649
KEGG Reaction: R01863

10. Purine-nucleoside phosphorylase (Adenosine), EC 2.4.2.1
   Phosphate + Adenosine ⇌ Adenine + Alpha-D-Ribose 1-phosphate  (cytosol)
   Genes: lcl_NC_013198_1_prot_WP_014569004_1_319
   Note: RHEA: 27642;27643;27644;27645
BioCyc: META:ADENPHOSPHOR-RXN
MetaNetX (MNX) Equation: MNXR4522
KEGG Reaction: R01561

11. Adenine phosphoribosyltransferase, EC 2.4.2.8
   Adenine + 5-Phospho-alpha-D-ribose 1-diphosphate → AMP + Diphosphate  (cytosol)
   Genes: lcl_NC_013198_1_prot_WP_005684287_1_1561
   Note: BioCyc: META:ADENPRIBOSYLTRAN-RXN
BioPath Reaction: RXN01461
MetaNetX (MNX) Equation: MNXR68290
KEGG Reaction: R00190
RHEA: 16609;16610;16611;16612
UniPathway Reaction: UCR00190;UER00646

12. Purine-nucleoside phosphorylase (Guanosine), EC 2.4.2.15
   Phosphate + Guanosine ⇌ Guanine + Alpha-D-Ribose 1-phosphate  (cytosol)
   Genes: lcl_NC_013198_1_prot_WP_014569004_1_319
   Note: BioCyc: META:RXN0-5199
BioPath Reaction: RXN00022
MetaNetX (MNX) Equation: MNXR4524
RHEA: 13233;13234;13235;13236
KEGG Reaction: R02147

13. Guanine deaminase, EC 3.5.4.3
   H2O + H+ + Guanine → Ammonium + Xanthine  (cytosol)
   Genes: lcl_NC_013198_1_prot_WP_014569506_1_1111
   Note: MetaNetX (MNX) Equation: MNXR83078

14. Purine-nucleoside phosphorylase (Xanthosine), EC 2.4.2.1
   Phosphate + Xanthosine ⇌ Xanthine + Alpha-D-Ribose 1-phosphate  (cytosol)
   Genes: lcl_NC_013198_1_prot_WP_014569004_1_319
   Note: BioCyc: META:XANTHOSINEPHOSPHORY-RXN
BioPath Reaction: RXN00951
MetaNetX (MNX) Equation: MNXR4528
RHEA: 27638;27639;27640;27641
KEGG Reaction: R02297

15. Pyrimidine-nucleoside phosphorylase (uracil), EC 2.4.2.3
   Phosphate + Uridine ⇌ Uracil + Alpha-D-Ribose 1-phosphate  (cytosol)
   Genes: lcl_NC_013198_1_prot_WP_014569981_1_2152
   Note: BioCyc: META:URPHOS-RXN
MetaNetX (MNX) Equation: MNXR4548
KEGG Reaction: R01876
RHEA: 24388;24389;24390;24391
UniPathway Reaction: UCR01876;UER00633

16. Uracil phosphoribosyltransferase, EC 2.4.2.9
   5-Phospho-alpha-D-ribose 1-diphosphate + Uracil → Diphosphate + UMP  (cytosol)
   Genes: lcl_NC_013198_1_prot_WP_005684911_1_1138 or lcl_NC_013198_1_prot_WP_005689384_1_1421
   Note: BioCyc: META:URACIL-PRIBOSYLTRANS-RXN
BioPath Reaction: RXN00460
MetaNetX (MNX) Equation: MNXR70061
KEGG Reaction: R00966
RHEA: 13017;13018;13019;13020
UniPathway Reaction: UCR00966;UER00636

17. 5'-nucleotidase (UMP), EC 3.1.3.5
   H2O + UMP → Phosphate + Uridine  (cytosol)
   Genes: lcl_NC_013198_1_prot_WP_005685552_1_777 or lcl_NC_013198_1_prot_WP_014569624_1_1330
   Note: BioCyc: META:RXN-14025
BioPath Reaction: RXN01318
MetaNetX (MNX) Equation: MNXR3875
RHEA: 29359;29360;29361;29362
KEGG Reaction: R00963

18. Uridine kinase  ATPUridine, EC 2.7.1.48
   ATP + Uridine → ADP + H+ + UMP  (cytosol)
   Genes: lcl_NC_013198_1_prot_WP_005684428_1_1677
   Note: BioCyc: META:URIDINEKIN-RXN
BioPath Reaction: RXN00986
MetaNetX (MNX) Equation: MNXR5306
KEGG Reaction: R00964
RHEA: 16825;16826;16827;16828
UniPathway Reaction: UCR00964;UER00637

19. UMP kinase, EC 2.7.4.4
   ATP + UMP ⇌ ADP + UDP  (cytosol)
   Genes: lcl_NC_013198_1_prot_WP_005684324_1_1590 or lcl_NC_013198_1_prot_WP_014569631_1_1348
   Note: BioCyc: META:RXN-12002
BioPath Reaction: RXN01502
MetaNetX (MNX) Equation: MNXR70052
KEGG Reaction: R00158
RHEA: 24400;24401;24402;24403
UniPathway Reaction: UCR00158;UER00274;UER00275

20. Uridine kinase (GTP:Uridine), EC 2.7.1.48
   GTP + Uridine → H+ + GDP + UMP  (cytosol)
   Genes: lcl_NC_013198_1_prot_WP_005684428_1_1677
   Note: RHEA: 27650;27651;27652;27653
BioCyc: META:URKI-RXN
MetaNetX (MNX) Equation: MNXR70067
KEGG Reaction: R00968

21. Xanthine phosphoribosyltransferase, EC 2.4.2.8
   5-Phospho-alpha-D-ribose 1-diphosphate + Xanthine → Diphosphate + Xanthosine 5'-phosphate  (cytosol)
   Genes: lcl_NC_013198_1_prot_WP_005685246_1_2493 or lcl_NC_013198_1_prot_WP_005685816_1_1033
   Note: BioCyc: META:XANPRIBOSYLTRAN-RXN
BioPath Reaction: RXN01523
MetaNetX (MNX) Equation: MNXR70076
KEGG Reaction: R02142
RHEA: 10800;10801;10802;10803
UniPathway Reaction: UCR02142;UER00658

22. 5'-nucleotidase (XMP), EC 3.1.3.5
   H2O + Xanthosine 5'-phosphate → Phosphate + Xanthosine  (cytosol)
   Genes: lcl_NC_013198_1_prot_WP_014569624_1_1330
   Note: BioCyc: META:XMPXAN-RXN
BioPath Reaction: RXN01499
MetaNetX (MNX) Equation: MNXR3872
RHEA: 28530;28531;28532;28533
KEGG Reaction: R02719

23. Guanine phosphoribosyltransferase, EC 2.4.2.8
   5-Phospho-alpha-D-ribose 1-diphosphate + Guanine → Diphosphate + GMP  (cytosol)
   Genes: lcl_NC_013198_1_prot_WP_005684287_1_1561 or lcl_NC_013198_1_prot_WP_024129392_1_2443
   Note: BioCyc: META:GUANPRIBOSYLTRAN-RXN
BioPath Reaction: RXN00706
MetaNetX (MNX) Equation: MNXR69194
KEGG Reaction: R01229
RHEA: 25424;25425;25426;25427
UniPathway Reaction: UCR01229;UER00887

24. Guanylate kinase (GMP:ATP), EC 2.7.4.8
   ATP + GMP ⇌ ADP + GDP  (cytosol)
   Genes: lcl_NC_013198_1_prot_WP_005684381_1_1637 or lcl_NC_013198_1_prot_WP_005687185_1_1969 or lcl_NC_013198_1_prot_WP_014570091_1_2341
   Note: BioCyc: META:GUANYL-KIN-RXN
BioPath Reaction: RXN00728
MetaNetX (MNX) Equation: MNXR69138
RHEA: 20780;20781;20782;20783
KEGG Reaction: R00332

25. 5'-nucleotidase (GMP), EC 3.1.3.5
   H2O + GMP → Phosphate + Guanosine  (cytosol)
   Genes: lcl_NC_013198_1_prot_WP_014569624_1_1330
   Note: BioCyc: META:RXN-7609
BioPath Reaction: RXN01476
MetaNetX (MNX) Equation: MNXR3882
RHEA: 27714;27715;27716;27717
KEGG Reaction: R01227

26. Cytidylate kinase (CMP), EC 2.7.4.25
   ATP + CMP ⇌ ADP + CDP  (cytosol)
   Genes: lcl_NC_013198_1_prot_WP_014569631_1_1348
   Note: BioCyc: META:RXN-11832
BioPath Reaction: RXN00034
MetaNetX (MNX) Equation: MNXR68619
KEGG Reaction: R00512
RHEA: 11600;11601;11602;11603
UniPathway Reaction: UCR00512;UER00641

27. Nucleoside-diphosphate kinase (ATP:CDP), EC 2.7.4.6
   ATP + CDP ⇌ ADP + CTP  (cytosol)
   Genes: lcl_NC_013198_1_prot_WP_005691943_1_715
   Note: BioCyc: META:CDPKIN-RXN
BioPath Reaction: RXN01332
MetaNetX (MNX) Equation: MNXR69531
KEGG Reaction: R00570
RHEA: 25237;25238;25239;25240
UniPathway Reaction: UCR00570;UER00642

28. Nucleoside-triphosphatase (CTP), EC 3.6.1.5
   H2O + CTP → Phosphate + H+ + CDP  (cytosol)
   Genes: lcl_NC_013198_1_prot_WP_005684372_1_1629
   Note: RHEA: 29387;29388;29389;29390
BioCyc: META:RXN-12195
MetaNetX (MNX) Equation: MNXR55788
KEGG Reaction: R00569

29. Ribonucleoside-diphosphate reductase (CDP), EC 1.17.4.1
   Reduced thioredoxin + CDP → H2O + Oxidized thioredoxin + DCDP  (cytosol)
   Genes: lcl_NC_013198_1_prot_WP_005688226_1_306 or (lcl_NC_013198_1_prot_WP_005710444_1_1435 and lcl_NC_013198_1_prot_WP_014569654_1_1434)
   Note: BioCyc: META:CDPREDUCT-RXN
MetaNetX (MNX) Equation: MNXR84122
KEGG Reaction: R02024

30. Cytidylate kinase (dCMP), EC 2.7.4.25
   ATP + DCMP ⇌ ADP + DCDP  (cytosol)
   Genes: lcl_NC_013198_1_prot_WP_014569631_1_1348
   Note: BioCyc: META:RXN-7913
BioPath Reaction: RXN00572
MetaNetX (MNX) Equation: MNXR68625
RHEA: 25094;25095;25096;25097
KEGG Reaction: R01665

31. Nucleoside-diphosphate kinase (ATP:dCDP), EC 2.7.4.6
   ATP + DCDP ⇌ ADP + DCTP  (cytosol)
   Genes: lcl_NC_013198_1_prot_WP_005691943_1_715
   Note: BioCyc: META:DCDPKIN-RXN
BioPath Reaction: RXN00944
MetaNetX (MNX) Equation: MNXR69535
RHEA: 27678;27679;27680;27681
KEGG Reaction: R02326

32. Nucleoside triphosphate pyrophosphorylase (dctp), EC 3.6.1.65
   H2O + DCTP → H+ + Diphosphate + DCMP  (cytosol)
   Genes: lcl_NC_013198_1_prot_WP_014568955_1_119
   Note: BioCyc: META:DCTP-PYROPHOSPHATASE-RXN
BioPath Reaction: RXN00999
MetaNetX (MNX) Equation: MNXR3898
RHEA: 22636;22637;22638;22639
KEGG Reaction: R01668

33. 5'-nucleotidase (dCMP), EC 3.1.3.89
   H2O + DCMP → Phosphate + Deoxycytidine  (cytosol)
   Genes: lcl_NC_013198_1_prot_WP_014569624_1_1330
   Note: BioCyc: META:RXN0-5292
BioPath Reaction: RXN00066
MetaNetX (MNX) Equation: MNXR3876
RHEA: 29363;29364;29365;29366
KEGG Reaction: R01664

34. Deoxycytidine deaminase, EC 3.5.4.5
   H2O + H+ + Deoxycytidine → Ammonium + Deoxyuridine  (cytosol)
   Genes: lcl_NC_013198_1_prot_WP_005713928_1_1516
   Note: MetaNetX (MNX) Equation: MNXR82168

35. Deoxyuridine kinase (ATP:Deoxyuridine), EC 2.7.1.21
   ATP + Deoxyuridine → ADP + H+ + DUMP  (cytosol)
   Genes: lcl_NC_013198_1_prot_WP_005684919_1_1131
   Note: BioCyc: META:DURIDKI-RXN
BioPath Reaction: RXN00622
MetaNetX (MNX) Equation: MNXR1812
RHEA: 28206;28207;28208;28209
KEGG Reaction: R02099

36. 5'-nucleotidase (dUMP), EC 3.1.3.89
   H2O + DUMP → Phosphate + Deoxyuridine  (cytosol)
   Genes: lcl_NC_013198_1_prot_WP_005685552_1_777 or lcl_NC_013198_1_prot_WP_014569624_1_1330
   Note: RHEA: 29355;29356;29357;29358
BioCyc: META:RXN-14143
MetaNetX (MNX) Equation: MNXR3871
KEGG Reaction: R02102

37. Thymidylate synthase, EC 2.1.1.45
   DUMP + 5,10-Methylenetetrahydrofolate → 7,8-Dihydrofolate + DTMP  (cytosol)
   Genes: lcl_NC_013198_1_prot_WP_005686416_1_1357
   Note: RHEA: 12104;12105;12106;12107
BioPath Reaction: RXN00645
MetaNetX (MNX) Equation: MNXR5095
KEGG Reaction: R02101

38. DTMP kinase, EC 2.7.4.9
   ATP + DTMP ⇌ ADP + DTDP  (cytosol)
   Genes: lcl_NC_013198_1_prot_WP_005687104_1_2203
   Note: BioCyc: META:DTMPKI-RXN
BioPath Reaction: RXN00496
MetaNetX (MNX) Equation: MNXR68764
RHEA: 13517;13518;13519;13520
KEGG Reaction: R02094

39. Nucleoside-diphosphate kinase (ATP:dTDP), EC 2.7.4.6
   ATP + DTDP ⇌ ADP + DTTP  (cytosol)
   Genes: lcl_NC_013198_1_prot_WP_005691943_1_715
   Note: BioCyc: META:DTDPKIN-RXN
BioPath Reaction: RXN00420
MetaNetX (MNX) Equation: MNXR69532
RHEA: 27682;27683;27684;27685
KEGG Reaction: R02093

40. 5'-nucleotidase (dTMP), EC 3.1.3.89
   H2O + DTMP → Phosphate + Thymidine  (cytosol)
   Genes: lcl_NC_013198_1_prot_WP_005685552_1_777 or lcl_NC_013198_1_prot_WP_014569624_1_1330
   Note: BioCyc: META:THYMIDYLATE-5-PHOSPHATASE-RXN
BioPath Reaction: RXN00100
MetaNetX (MNX) Equation: MNXR3878
RHEA: 11080;11081;11082;11083
KEGG Reaction: R01569

41. Thymidine kinase (ATP:thymidine), EC 2.7.1.21
   ATP + Thymidine → ADP + H+ + DTMP  (cytosol)
   Genes: lcl_NC_013198_1_prot_WP_005684919_1_1131
   Note: BioCyc: META:THYKI-RXN
BioPath Reaction: RXN01466
MetaNetX (MNX) Equation: MNXR5091
KEGG Reaction: R01567
RHEA: 19129;19130;19131;19132
UniPathway Reaction: UCR01567;UER00639

42. Uridylate kinase (dUMP), EC 2.7.4.9
   ATP + DUMP ⇌ ADP + DUDP  (cytosol)
   Genes: lcl_NC_013198_1_prot_WP_005684324_1_1590 or lcl_NC_013198_1_prot_WP_005687104_1_2203 or lcl_NC_013198_1_prot_WP_014569631_1_1348
   Note: BioCyc: META:RXN-14122
BioPath Reaction: RXN00793
MetaNetX (MNX) Equation: MNXR70065
RHEA: 30655;30656;30657;30658
KEGG Reaction: R02098

43. Nucleoside-diphosphate kinase (ATP:dUDP), EC 2.7.4.6
   ATP + DUDP ⇌ ADP + DUTP  (cytosol)
   Genes: lcl_NC_013198_1_prot_WP_005691943_1_715
   Note: BioCyc: META:DUDPKIN-RXN
BioPath Reaction: RXN00303
MetaNetX (MNX) Equation: MNXR69534
RHEA: 28582;28583;28584;28585
KEGG Reaction: R02331

44. DUTP diphosphatase, EC 3.6.1.23
   H2O + DUTP → H+ + Diphosphate + DUMP  (cytosol)
   Genes: lcl_NC_013198_1_prot_WP_005686110_1_2281
   Note: BioCyc: META:DUTP-PYROP-RXN
BioPath Reaction: RXN00353
MetaNetX (MNX) Equation: MNXR1816
KEGG Reaction: R02100
RHEA: 10248;10249;10250;10251
UniPathway Reaction: UCR02100;UER00666

45. Ribonucleoside-diphosphate reductase (CDP) (glutaredoxin)
   CDP + Glutaredoxin (reduced) → H2O + DCDP + Glutaredoxin (oxidized)  (cytosol)
   Genes: lcl_NC_013198_1_prot_WP_005710444_1_1435 or (lcl_NC_013198_1_prot_WP_005710444_1_1435 and lcl_NC_013198_1_prot_WP_014569654_1_1434)
   Note: MetaNetX (MNX) Equation: MNXR84123

46. Nucleoside triphosphate pyrophosphorylase (ctp), EC 3.6.1.8
   H2O + CTP → H+ + Diphosphate + CMP  (cytosol)
   Genes: lcl_NC_013198_1_prot_WP_014568955_1_119
   Note: RHEA: 27762;27763;27764;27765
BioCyc: META:RXN0-383
MetaNetX (MNX) Equation: MNXR3899
KEGG Reaction: R00515

47. Ribonucleoside triphosphate reductase  CTP, EC 1.17.4.2
   CTP + Reduced thioredoxin → H2O + Oxidized thioredoxin + DCTP  (cytosol)
   Genes: lcl_NC_013198_1_prot_WP_005686184_1_2236 or lcl_NC_013198_1_prot_WP_005687066_1_140
   Note: MetaNetX (MNX) Equation: MNXR84131
KEGG Reaction: R02022

48. Ribonucleoside-triphosphate reductase (CTP) (flavodoxin)
   CTP + Flavodoxin (reduced) - obsolete → H2O + DCTP + Flavodoxin (oxidized) - obsolete  (cytosol)
   Genes: lcl_NC_013198_1_prot_WP_005687066_1_140 or (lcl_NC_013198_1_prot_WP_005687066_1_140 and lcl_NC_013198_1_prot_WP_015764976_1_1763)
   Note: MetaNetX (MNX) Equation: MNXR32351

49. Ribonucleoside-triphosphate reductase (CTP) (flavodoxin)
   2 H+ + CTP + 2 Flavodoxin reduced → H2O + 2 Flavodoxin semi oxidized + DCTP  (cytosol)
   Genes: lcl_NC_013198_1_prot_WP_005687066_1_140 or (lcl_NC_013198_1_prot_WP_005687066_1_140 and lcl_NC_013198_1_prot_WP_015764976_1_1763)
   Note: MetaNetX (MNX) Equation: MNXR84132

50. Deoxyadenylate kinase, EC 2.7.4.3
   ATP + DAMP ⇌ ADP + DADP  (cytosol)
   Genes: lcl_NC_013198_1_prot_WP_005686740_1_2403 or lcl_NC_013198_1_prot_WP_014569633_1_1354
   Note: BioCyc: META:DEOXYADENYLATE-KINASE-RXN
BioPath Reaction: RXN01182
MetaNetX (MNX) Equation: MNXR68634
RHEA: 23100;23101;23102;23103
KEGG Reaction: R01547

51. Nucleoside-diphosphate kinase (ATP:dADP), EC 2.7.4.6
   ATP + DADP ⇌ ADP + DATP  (cytosol)
   Genes: lcl_NC_013198_1_prot_WP_005691943_1_715
   Note: BioCyc: META:DADPKIN-RXN
BioPath Reaction: RXN01492
MetaNetX (MNX) Equation: MNXR55765
RHEA: 27674;27675;27676;27677
KEGG Reaction: R01137

52. Nucleoside-diphosphate kinase (ATP:GDP), EC 2.7.4.6
   ATP + GDP ⇌ ADP + GTP  (cytosol)
   Genes: lcl_NC_013198_1_prot_WP_005691943_1_715
   Note: BioCyc: META:GDPKIN-RXN
BioPath Reaction: RXN00134
MetaNetX (MNX) Equation: MNXR69528
RHEA: 27686;27687;27688;27689
KEGG Reaction: R00330

53. Nucleoside-diphosphate kinase (ATP:UDP), EC 2.7.4.6
   ATP + UDP ⇌ ADP + UTP  (cytosol)
   Genes: lcl_NC_013198_1_prot_WP_005691943_1_715
   Note: BioCyc: META:UDPKIN-RXN
BioPath Reaction: RXN00251
MetaNetX (MNX) Equation: MNXR69530
KEGG Reaction: R00156
RHEA: 25098;25099;25100;25101
UniPathway Reaction: UCR00156;UER00276

54. Ribonucleoside triphosphate reductase  UTP, EC 1.17.4.2
   Reduced thioredoxin + UTP → H2O + Oxidized thioredoxin + DUTP  (cytosol)
   Genes: lcl_NC_013198_1_prot_WP_005686184_1_2236 or lcl_NC_013198_1_prot_WP_005687066_1_140
   Note: MetaNetX (MNX) Equation: MNXR84133
KEGG Reaction: R02023

55. Ribonucleoside-triphosphate reductase (UTP) (flavodoxin)
   UTP + Flavodoxin (reduced) - obsolete → H2O + DUTP + Flavodoxin (oxidized) - obsolete  (cytosol)
   Genes: lcl_NC_013198_1_prot_WP_005687066_1_140 or (lcl_NC_013198_1_prot_WP_005687066_1_140 and lcl_NC_013198_1_prot_WP_015764976_1_1763)
   Note: MetaNetX (MNX) Equation: MNXR32353

56. Ribonucleoside-triphosphate reductase (UTP) (flavodoxin)
   2 H+ + 2 Flavodoxin reduced + UTP → H2O + 2 Flavodoxin semi oxidized + DUTP  (cytosol)
   Genes: lcl_NC_013198_1_prot_WP_005687066_1_140 or (lcl_NC_013198_1_prot_WP_005687066_1_140 and lcl_NC_013198_1_prot_WP_015764976_1_1763)
   Note: MetaNetX (MNX) Equation: MNXR84134

57. Nicotinate-nucleotide adenylyltransferase, EC 2.7.7.18
   ATP + H+ + Nicotinate D-ribonucleotide ⇌ Diphosphate + Deamino-NAD+  (cytosol)
   Genes: lcl_NC_013198_1_prot_WP_005684461_1_1698
   Note: BioCyc: META:NICONUCADENYLYLTRAN-RXN
BioPath Reaction: RXN00839
MetaNetX (MNX) Equation: MNXR3836
KEGG Reaction: R03005
RHEA: 22860;22861;22862;22863
UniPathway Reaction: UCR03005;UER00332

58. 5'-nucleotidase (CMP), EC 3.1.3.91
   H2O + CMP → Phosphate + Cytidine  (cytosol)
   Genes: lcl_NC_013198_1_prot_WP_014569624_1_1330
   Note: BioCyc: META:RXN-14026
BioPath Reaction: RXN00103
MetaNetX (MNX) Equation: MNXR3877
RHEA: 29367;29368;29369;29370
KEGG Reaction: R00511

59. Cytidine deaminase, EC 3.5.4.5
   H2O + H+ + Cytidine → Ammonium + Uridine  (cytosol)
   Genes: lcl_NC_013198_1_prot_WP_005713928_1_1516
   Note: MetaNetX (MNX) Equation: MNXR82096

60. ATP:cytidine 5'-phosphotransferase, EC 2.7.1.48
   ATP + Cytidine → ADP + H+ + CMP  (cytosol)
   Genes: lcl_NC_013198_1_prot_WP_005684428_1_1677
   Note: BioCyc: META:CYTIKIN-RXN
BioPath Reaction: RXN01333
MetaNetX (MNX) Equation: MNXR1376
KEGG Reaction: R00513
RHEA: 24674;24675;24676;24677
UniPathway Reaction: UCR00513;UER00640

61. Cytidine kinase (GTP), EC 2.7.1.48
   GTP + Cytidine → H+ + GDP + CMP  (cytosol)
   Genes: lcl_NC_013198_1_prot_WP_005684428_1_1677
   Note: RHEA: 28162;28163;28164;28165
BioCyc: META:CYTIDINEKIN-RXN
MetaNetX (MNX) Equation: MNXR68618
KEGG Reaction: R00517

62. 5'-nucleotidase (dAMP), EC 3.1.3.89
   H2O + DAMP → Phosphate + Deoxyadenosine  (cytosol)
   Genes: lcl_NC_013198_1_prot_WP_014569624_1_1330
   Note: BioCyc: META:RXN-14161
BioPath Reaction: RXN00095
MetaNetX (MNX) Equation: MNXR3879
RHEA: 29371;29372;29373;29374
KEGG Reaction: R02088

63. Deoxyadenosine deaminase, EC 3.5.4.4
   H2O + H+ + Deoxyadenosine → Ammonium + Deoxyinosine  (cytosol)
   Genes: lcl_NC_013198_1_prot_WP_014569982_1_2153
   Note: MetaNetX (MNX) Equation: MNXR82107

64. 5'-nucleotidase (AMP), EC 3.1.3.5
   H2O + AMP → Phosphate + Adenosine  (cytosol)
   Genes: lcl_NC_013198_1_prot_WP_014569624_1_1330
   Note: BioCyc: META:AMP-DEPHOSPHORYLATION-RXN
BioPath Reaction: RXN01372
MetaNetX (MNX) Equation: MNXR3880
RHEA: 29375;29376;29377;29378
KEGG Reaction: R00183

65. Adenosine deaminase, EC 3.5.4.4
   H2O + H+ + Adenosine → Ammonium + Inosine  (cytosol)
   Genes: lcl_NC_013198_1_prot_WP_014569982_1_2153
   Note: MetaNetX (MNX) Equation: MNXR81551

66. Adenosine kinase, EC 2.7.1.74
   ATP + Adenosine → ADP + H+ + AMP  (cytosol)
   Genes: lcl_NC_013198_1_prot_WP_005684857_1_1186
   Note: BioCyc: META:ADENOSINE-KINASE-RXN
BioPath Reaction: RXN01069
MetaNetX (MNX) Equation: MNXR486
KEGG Reaction: R00185
RHEA: 20824;20825;20826;20827
UniPathway Reaction: UCR00185;UER00659

67. Nucleoside-triphosphatase (ITP), EC 3.6.1.5
   H2O + ITP → Phosphate + H+ + IDP  (cytosol)
   Genes: lcl_NC_013198_1_prot_WP_005684372_1_1629
   Note: RHEA: 28330;28331;28332;28333
BioCyc: META:RXN0-5073
MetaNetX (MNX) Equation: MNXR69556
KEGG Reaction: R00719

68. Nucleoside-triphosphatase (GTP), EC 3.6.5.6
   H2O + GTP → Phosphate + H+ + GDP  (cytosol)
   Genes: lcl_NC_013198_1_prot_WP_005684372_1_1629
   Note: BioCyc: META:RXN0-5462
BioPath Reaction: RXN00950
MetaNetX (MNX) Equation: MNXR69558
RHEA: 19669;19670;19671;19672
KEGG Reaction: R00335

69. Nucleoside triphosphate pyrophosphorylase (gtp), EC 3.6.1.8
   H2O + GTP → H+ + Diphosphate + GMP  (cytosol)
   Genes: lcl_NC_013198_1_prot_WP_005685256_1_2485
   Note: RHEA: 29391;29392;29393;29394
BioCyc: META:RXN-14140
MetaNetX (MNX) Equation: MNXR3897
KEGG Reaction: R00426

70. Ribonucleoside-diphosphate reductase (ADP), EC 1.17.4.1
   ADP + Reduced thioredoxin → H2O + DADP + Oxidized thioredoxin  (cytosol)
   Genes: lcl_NC_013198_1_prot_WP_005688226_1_306 or lcl_NC_013198_1_prot_WP_005710444_1_1435
   Note: BioCyc: META:ADPREDUCT-RXN
MetaNetX (MNX) Equation: MNXR84118
KEGG Reaction: R02017

71. Ribonucleoside-diphosphate reductase (ADP) (glutaredoxin)
   ADP + Glutaredoxin (reduced) → H2O + DADP + Glutaredoxin (oxidized)  (cytosol)
   Genes: lcl_NC_013198_1_prot_WP_005710444_1_1435 or (lcl_NC_013198_1_prot_WP_005710444_1_1435 and lcl_NC_013198_1_prot_WP_014569654_1_1434)
   Note: MetaNetX (MNX) Equation: MNXR84119

72. Ribonucleoside-diphosphate reductase (GDP), EC 1.17.4.1
   GDP + Reduced thioredoxin → H2O + DGDP + Oxidized thioredoxin  (cytosol)
   Genes: lcl_NC_013198_1_prot_WP_005688226_1_306 or (lcl_NC_013198_1_prot_WP_005710444_1_1435 and lcl_NC_013198_1_prot_WP_014569654_1_1434)
   Note: BioCyc: META:GDPREDUCT-RXN
MetaNetX (MNX) Equation: MNXR84120
KEGG Reaction: R02019

73. Deoxyguanylate kinase (dGMP:ATP), EC 2.7.4.8
   ATP + DGMP ⇌ ADP + DGDP  (cytosol)
   Genes: lcl_NC_013198_1_prot_WP_005684381_1_1637 or lcl_NC_013198_1_prot_WP_005687185_1_1969 or lcl_NC_013198_1_prot_WP_014570091_1_2341
   Note: BioCyc: META:GMKALT-RXN
BioPath Reaction: RXN01294
MetaNetX (MNX) Equation: MNXR68689
RHEA: 12697;12698;12699;12700
KEGG Reaction: R02090

74. Nucleoside-diphosphate kinase (ATP:dGDP), EC 2.7.4.6
   ATP + DGDP ⇌ ADP + DGTP  (cytosol)
   Genes: lcl_NC_013198_1_prot_WP_005691943_1_715
   Note: BioCyc: META:DGDPKIN-RXN
BioPath Reaction: RXN00240
MetaNetX (MNX) Equation: MNXR69533
RHEA: 27690;27691;27692;27693
KEGG Reaction: R01857

75. Nucleoside triphosphate pyrophosphorylase (dgtp), EC 3.6.1.19
   H2O + DGTP → H+ + Diphosphate + DGMP  (cytosol)
   Genes: lcl_NC_013198_1_prot_WP_005685256_1_2485
   Note: RHEA: 28362;28363;28364;28365
BioCyc: META:RXN0-385
MetaNetX (MNX) Equation: MNXR3894
KEGG Reaction: R01855

76. 5'-nucleotidase (dGMP), EC 3.1.3.89
   H2O + DGMP → Phosphate + Deoxyguanosine  (cytosol)
   Genes: lcl_NC_013198_1_prot_WP_014569624_1_1330
   Note: BioCyc: META:RXN-14142
BioPath Reaction: RXN01381
MetaNetX (MNX) Equation: MNXR3881
RHEA: 29379;29380;29381;29382
KEGG Reaction: R01968

77. Ribonucleoside-diphosphate reductase (GDP) (glutaredoxin)
   GDP + Glutaredoxin (reduced) → H2O + DGDP + Glutaredoxin (oxidized)  (cytosol)
   Genes: lcl_NC_013198_1_prot_WP_005710444_1_1435 or (lcl_NC_013198_1_prot_WP_005710444_1_1435 and lcl_NC_013198_1_prot_WP_014569654_1_1434)
   Note: MetaNetX (MNX) Equation: MNXR84121

78. Ribonucleoside-diphosphate reductase (UDP), EC 1.17.4.1
   UDP + Reduced thioredoxin → H2O + Oxidized thioredoxin + DUDP  (cytosol)
   Genes: lcl_NC_013198_1_prot_WP_005688226_1_306 or lcl_NC_013198_1_prot_WP_005710444_1_1435
   Note: BioCyc: META:UDPREDUCT-RXN
MetaNetX (MNX) Equation: MNXR84124
KEGG Reaction: R02018

79. Ribonucleoside-diphosphate reductase (UDP) (glutaredoxin)
   UDP + Glutaredoxin (reduced) → H2O + DUDP + Glutaredoxin (oxidized)  (cytosol)
   Genes: lcl_NC_013198_1_prot_WP_005710444_1_1435 or (lcl_NC_013198_1_prot_WP_005710444_1_1435 and lcl_NC_013198_1_prot_WP_014569654_1_1434)
   Note: MetaNetX (MNX) Equation: MNXR84125

80. Ribonucleoside triphosphate reductase  ATP, EC 1.17.4.2
   ATP + Reduced thioredoxin → H2O + DATP + Oxidized thioredoxin  (cytosol)
   Genes: lcl_NC_013198_1_prot_WP_005686184_1_2236 or lcl_NC_013198_1_prot_WP_005687066_1_140
   Note: MetaNetX (MNX) Equation: MNXR84127
KEGG Reaction: R02014

81. Ribonucleoside-triphosphate reductase (ATP) (flavodoxin)
   ATP + Flavodoxin (reduced) - obsolete → H2O + DATP + Flavodoxin (oxidized) - obsolete  (cytosol)
   Genes: lcl_NC_013198_1_prot_WP_005687066_1_140 or (lcl_NC_013198_1_prot_WP_005687066_1_140 and lcl_NC_013198_1_prot_WP_015764976_1_1763)
   Note: MetaNetX (MNX) Equation: MNXR51051

82. Ribonucleoside-triphosphate reductase (ATP) (flavodoxin)
   ATP + 2 H+ + 2 Flavodoxin reduced → H2O + DATP + 2 Flavodoxin semi oxidized  (cytosol)
   Genes: lcl_NC_013198_1_prot_WP_005687066_1_140 or (lcl_NC_013198_1_prot_WP_005687066_1_140 and lcl_NC_013198_1_prot_WP_015764976_1_1763)
   Note: MetaNetX (MNX) Equation: MNXR84128

83. Ribonucleoside triphosphate reductase  GTP, EC 1.17.4.2
   GTP + Reduced thioredoxin → H2O + DGTP + Oxidized thioredoxin  (cytosol)
   Genes: lcl_NC_013198_1_prot_WP_005686184_1_2236 or lcl_NC_013198_1_prot_WP_005687066_1_140
   Note: MetaNetX (MNX) Equation: MNXR84129
KEGG Reaction: R02020

84. Ribonucleoside-triphosphate reductase (GTP) (flavodoxin)
   GTP + Flavodoxin (reduced) - obsolete → H2O + DGTP + Flavodoxin (oxidized) - obsolete  (cytosol)
   Genes: lcl_NC_013198_1_prot_WP_005687066_1_140 or (lcl_NC_013198_1_prot_WP_005687066_1_140 and lcl_NC_013198_1_prot_WP_015764976_1_1763)
   Note: MetaNetX (MNX) Equation: MNXR54059

85. Ribonucleoside-triphosphate reductase (GTP) (flavodoxin)
   2 H+ + GTP + 2 Flavodoxin reduced → H2O + DGTP + 2 Flavodoxin semi oxidized  (cytosol)
   Genes: lcl_NC_013198_1_prot_WP_005687066_1_140 or (lcl_NC_013198_1_prot_WP_005687066_1_140 and lcl_NC_013198_1_prot_WP_015764976_1_1763)
   Note: MetaNetX (MNX) Equation: MNXR84130

Genes: lcl_NC_013198_1_prot_WP_014569982_1_2153, lcl_NC_013198_1_prot_WP_005686740_1_2403, lcl_NC_013198_1_prot_WP_005684857_1_1186, lcl_NC_013198_1_prot_WP_005684287_1_1561, lcl_NC_013198_1_prot_WP_015765037_1_2208, lcl_NC_013198_1_prot_WP_005713928_1_1516, lcl_NC_013198_1_prot_WP_005684428_1_1677, lcl_NC_013198_1_prot_WP_014569631_1_1348, lcl_NC_013198_1_prot_WP_014569633_1_1354, lcl_NC_013198_1_prot_WP_005684381_1_1637, lcl_NC_013198_1_prot_WP_005687185_1_1969, lcl_NC_013198_1_prot_WP_014570091_1_2341, lcl_NC_013198_1_prot_WP_005687104_1_2203, lcl_NC_013198_1_prot_WP_005684919_1_1131, lcl_NC_013198_1_prot_WP_014569981_1_2152, lcl_NC_013198_1_prot_WP_005686110_1_2281, lcl_NC_013198_1_prot_WP_014569506_1_1111, lcl_NC_013198_1_prot_WP_024129392_1_2443, lcl_NC_013198_1_prot_WP_005691943_1_715, lcl_NC_013198_1_prot_WP_005684461_1_1698, lcl_NC_013198_1_prot_WP_005685552_1_777, lcl_NC_013198_1_prot_WP_014569624_1_1330, lcl_NC_013198_1_prot_WP_005684372_1_1629, lcl_NC_013198_1_prot_WP_005685256_1_2485, lcl_NC_013198_1_prot_WP_014568955_1_119, lcl_NC_013198_1_prot_WP_014569004_1_319, lcl_NC_013198_1_prot_WP_005688226_1_306, lcl_NC_013198_1_prot_WP_005710444_1_1435, lcl_NC_013198_1_prot_WP_014569654_1_1434, lcl_NC_013198_1_prot_WP_005686184_1_2236, lcl_NC_013198_1_prot_WP_005687066_1_140, lcl_NC_013198_1_prot_WP_015764976_1_1763, lcl_NC_013198_1_prot_WP_005686416_1_1357, lcl_NC_013198_1_prot_WP_005684324_1_1590, lcl_NC_013198_1_prot_WP_005684911_1_1138, lcl_NC_013198_1_prot_WP_005689384_1_1421, lcl_NC_013198_1_prot_WP_005685246_1_2493, lcl_NC_013198_1_prot_WP_005685816_1_1033

Subsystem: Nucleotide Salvage Pathway